Core_model_1_0_0_alpha (Subasree514/Flux_Simulations): starchdegradation
Organism: an organism or community that the file does not name
3 reactions.

reaction | equation | compartment | EC | gene rule | PMID
RXN-1826:starch phosphorylase | Pi + STARCH -> GLC-1-P | plastid | 2.4.1.1 | - | -
RXN-1827:NIL | 2 STARCH + H2O -> MALTOSE | plastid | 3.2.1.2 | - | -
RXN-2141:NIL | MALTOSE + H2O -> 2 beta-D-Glucose | plastid | 3.2.1.20 | - | -